One subsystem of EMBL GEMs Streptomyces alni CGMCC 4 3510, a genome-scale metabolic model of Streptomyces alni CGMCC 4 3510: 93 reactions and 20 genes.
The model file names no subsystems; reactions are grouped by the subsystem or pathway that their identifiers have in BiGG, VMH, KEGG or MetaCyc, so a group may be only a fragment of its pathway.

reaction | equation | compartment | EC | gene rule | PMID
2-acyl-glycerophospho-ethanolamine acyltransferase (n-C12:0) | 2-Acyl-sn-glycero-3-phosphoethanolamine (n-C12:0) + ATP + Dodecanoate (n-C12:0) => AMP + Phosphatidylethanolamine (didodecanoyl, n-C12:0) + Diphosphate | cytosol | - | WP_093715133.1 | -
2-acyl-glycerophospho-ethanolamine acyltransferase (n-C14:0) | 2-Acyl-sn-glycero-3-phosphoethanolamine (n-C14:0) + ATP + Tetradecanoate (n-C14:0) => AMP + Phosphatidylethanolamine (ditetradecanoyl, n-C14:0) + Diphosphate | cytosol | - | WP_093715133.1 | -
2-acyl-glycerophospho-ethanolamine acyltransferase (n-C14:1) | 2-Acyl-sn-glycero-3-phosphoethanolamine (n-C14:1) + ATP + Tetradecenoate (n-C14:1) => AMP + Phosphatidylethanolamine (ditetradec-7-enoyl, n-C14:1) + Diphosphate | cytosol | - | WP_093715133.1 | -
2-acyl-glycerophospho-ethanolamine acyltransferase (n-C16:1) | 2-Acyl-sn-glycero-3-phosphoethanolamine (n-C16:1) + ATP + Hexadecenoate (n-C16:1) => AMP + Phosphatidylethanolamine (dihexadec-9enoyl, n-C16:1) + Diphosphate | cytosol | - | WP_093715133.1 | -
2-acyl-glycerophospho-ethanolamine acyltransferase (n-C18:1) | 2-Acyl-sn-glycero-3-phosphoethanolamine (n-C18:1) + ATP + Octadecenoate (n-C18:1) => AMP + Phosphatidylethanolamine (dioctadec-11-enoyl, n-C18:1) + Diphosphate | cytosol | - | WP_093715133.1 | -
2-acyl-glycerophospho-glycerol acyltransferase (n-C12:0) | 2-Acyl-sn-glycero-3-phosphoglycerol (n-C12:0) + ATP + Dodecanoate (n-C12:0) => AMP + Phosphatidylglycerol (didodecanoyl, n-C12:0) + Diphosphate | cytosol | - | WP_093715133.1 | -
2-acyl-glycerophospho-glycerol acyltransferase (n-C14:0) | 2-Acyl-sn-glycero-3-phosphoglycerol (n-C14:0) + ATP + Tetradecanoate (n-C14:0) => AMP + Phosphatidylglycerol (ditetradecanoyl, n-C14:0) + Diphosphate | cytosol | - | WP_093715133.1 | -
2-acyl-glycerophospho-glycerol acyltransferase (n-C14:1) | 2-Acyl-sn-glycero-3-phosphoglycerol (n-C14:1) + ATP + Tetradecenoate (n-C14:1) => AMP + Phosphatidylglycerol (ditetradec-7-enoyl, n-C14:1) + Diphosphate | cytosol | - | WP_093715133.1 | -
2-acyl-glycerophospho-glycerol acyltransferase (n-C16:1) | 2-Acyl-sn-glycero-3-phosphoglycerol (n-C16:1) + ATP + Hexadecenoate (n-C16:1) => AMP + Phosphatidylglycerol (dihexadec-9-enoyl, n-C16:1) + Diphosphate | cytosol | - | WP_093715133.1 | -
2-acyl-glycerophospho-glycerol acyltransferase (n-C18:1) | 2-Acyl-sn-glycero-3-phosphoglycerol (n-C18:1) + ATP + Octadecenoate (n-C18:1) => AMP + Phosphatidylglycerol (dioctadec-11-enoyl, n-C18:1) + Diphosphate | cytosol | - | WP_093715133.1 | -
Diacylglycerol kinase (n-C14:1) | 1,2-Diacyl-sn-glycerol (ditetradec-7-enoyl, n-C14:1) + ATP => ADP + H+ + 1,2-ditetradec-7-enoyl-sn-glycerol 3-phosphate | cytosol | - | WP_093715204.1 | -
CDP-diacylglycerol synthetase (n-C14:1) | CTP + H+ + 1,2-ditetradec-7-enoyl-sn-glycerol 3-phosphate => CDP-1,2-ditetradec-7-enoylglycerol + Diphosphate | cytosol | 2.7.7.41 | - | -
Phosphatidylglycerol synthase (n-C14:1) | CDP-1,2-ditetradec-7-enoylglycerol + Glycerol 3-phosphate => CMP + H+ + Phosphatidylglycerophosphate (ditetradec-7-enoyl, n-C14:1) | cytosol | - | - | -
Diacylglycerol kinase (n-C16:1) | 1,2-Diacyl-sn-glycerol (dihexadec-9-enoyl, n-C16:1) + ATP => ADP + H+ + 1,2-dihexadec-9-enoyl-sn-glycerol 3-phosphate | cytosol | - | WP_093715204.1 | -
CDP-diacylglycerol synthetase (n-C16:1) | CTP + H+ + 1,2-dihexadec-9-enoyl-sn-glycerol 3-phosphate => CDP-1,2-dihexadec-9-enoylglycerol + Diphosphate | cytosol | 2.7.7.41 | - | -
Phosphatidylglycerol synthase (n-C16:1) | CDP-1,2-dihexadec-9-enoylglycerol + Glycerol 3-phosphate => CMP + H+ + Phosphatidylglycerophosphate (dihexadec-9-enoyl, n-C16:1) | cytosol | 2.7.8.5 | - | -
Diacylglycerol kinase (n-C18:0) | 1,2-Diacyl-sn-glycerol (dioctadecanoyl, n-C18:0) + ATP => ADP + H+ + 1,2-dioctadecanoyl-sn-glycerol 3-phosphate | cytosol | - | WP_093715204.1 | -
CDP-diacylglycerol synthetase (n-C18:0) | CTP + H+ + 1,2-dioctadecanoyl-sn-glycerol 3-phosphate => CDP-1,2-dioctadecanoylglycerol + Diphosphate | cytosol | 2.7.7.41 | - | -
Phosphatidylserine syntase (n-C18:0) | CDP-1,2-dioctadecanoylglycerol + L-Serine => CMP + H+ + Phosphatidylserine (dioctadecanoyl, n-C18:0) | cytosol | 2.7.8.8 | - | -
Phosphatidylserine decarboxylase (n-C18:0) | H+ + Phosphatidylserine (dioctadecanoyl, n-C18:0) => CO2 + Phosphatidylethanolamine (dioctadecanoyl, n-C18:0) | cytosol | 4.1.1.65 | - | -
Glycerophosphodiester phosphodiesterase (Glycerophosphoglycerol) | Glycerophosphoglycerol + H2O => Glycerol + Glycerol 3-phosphate + H+ | cytosol | 3.1.4.46 | WP_093716304.1 | -
Glycerol-3-phosphate acyltransferase (C12:0) | Dodecanoyl-ACP (n-C12:0ACP) + Glycerol 3-phosphate => 1-dodecanoyl-sn-glycerol 3-phosphate + Acyl carrier protein | cytosol | 2.3.1.15 | - | -
1-tetradecanoyl-sn-glycerol 3-phosphate O-acyltransferase (n-C12:0) | 1-dodecanoyl-sn-glycerol 3-phosphate + Dodecanoyl-ACP (n-C12:0ACP) => Acyl carrier protein + 1,2-didodecanoyl-sn-glycerol 3-phosphate | cytosol | 2.3.1.51 | WP_093711805.1 | -
Phosphatidate phosphatase (n-C12:0) | H2O + 1,2-didodecanoyl-sn-glycerol 3-phosphate => 1,2-Diacyl-sn-glycerol (didodecanoyl, n-C12:0) + Phosphate | cytosol | - | - | -
Diacylglycerol kinase (n-C12:0) | 1,2-Diacyl-sn-glycerol (didodecanoyl, n-C12:0) + ATP => ADP + H+ + 1,2-didodecanoyl-sn-glycerol 3-phosphate | cytosol | - | WP_093715204.1 | -
Glycerol-3-phosphate acyltransferase (C14:0) | Glycerol 3-phosphate + Myristoyl-ACP (n-C14:0ACP) => 1-tetradecanoyl-sn-glycerol 3-phosphate + Acyl carrier protein | cytosol | 2.3.1.15 | - | -
1-tetradecanoyl-sn-glycerol 3-phosphate O-acyltransferase (n-C14:0) | 1-tetradecanoyl-sn-glycerol 3-phosphate + Myristoyl-ACP (n-C14:0ACP) => Acyl carrier protein + 1,2-ditetradecanoyl-sn-glycerol 3-phosphate | cytosol | 2.3.1.51 | WP_093711805.1 | -
Phosphatidate phosphatase (n-C14:0) | H2O + 1,2-ditetradecanoyl-sn-glycerol 3-phosphate => 1,2-Diacyl-sn-glycerol (ditetradecanoyl, n-C14:0) + Phosphate | cytosol | - | - | -
Diacylglycerol kinase (n-C14:0) | 1,2-Diacyl-sn-glycerol (ditetradecanoyl, n-C14:0) + ATP => ADP + H+ + 1,2-ditetradecanoyl-sn-glycerol 3-phosphate | cytosol | - | WP_093715204.1 | -
Glycerol-3-phosphate acyltransferase (C14:1) | Glycerol 3-phosphate + Cis-tetradec-7-enoyl-[acyl-carrier protein] (n-C14:1) => 1-tetradec-7-enoyl-sn-glycerol 3-phosphate + Acyl carrier protein | cytosol | 2.3.1.15 | - | -
1-tetradec-7-enoyl-sn-glycerol 3-phosphate O-acyltransferase (n-C14:1) | 1-tetradec-7-enoyl-sn-glycerol 3-phosphate + Cis-tetradec-7-enoyl-[acyl-carrier protein] (n-C14:1) => Acyl carrier protein + 1,2-ditetradec-7-enoyl-sn-glycerol 3-phosphate | cytosol | 2.3.1.51 | WP_093711805.1 | -
Glycerol-3-phosphate acyltransferase (C16:0) | Glycerol 3-phosphate + Palmitoyl-ACP (n-C16:0ACP) => 1-hexadecanoyl-sn-glycerol 3-phosphate + Acyl carrier protein | cytosol | 2.3.1.15 | - | -
1-hexadecanoyl-sn-glycerol 3-phosphate O-acyltransferase (n-C16:0) | 1-hexadecanoyl-sn-glycerol 3-phosphate + Palmitoyl-ACP (n-C16:0ACP) => Acyl carrier protein + 1,2-dihexadecanoyl-sn-glycerol 3-phosphate | cytosol | 2.3.1.51 | WP_093711805.1 or WP_093712542.1 or WP_093717692.1 | -
CDP-diacylglycerol synthetase (n-C16:0) | CTP + H+ + 1,2-dihexadecanoyl-sn-glycerol 3-phosphate => CDP-1,2-dihexadecanoylglycerol + Diphosphate | cytosol | 2.7.7.41 | WP_093716625.1 | -
CDPPT160 | CDP-1,2-dihexadecanoylglycerol + Myo-Inositol => CMP + H+ + Phosphatidyl 1D myo inositol | cytosol | - | WP_093712919.1 | -
Phosphatidylglycerol synthase (n-C16:0) | CDP-1,2-dihexadecanoylglycerol + Glycerol 3-phosphate => CMP + H+ + Phosphatidylglycerophosphate (dihexadecanoyl, n-C16:0) | cytosol | 2.7.8.5 | WP_093713638.1 or WP_093716744.1 | -
Phosphatidylserine syntase (n-C16:0) | CDP-1,2-dihexadecanoylglycerol + L-Serine => CMP + H+ + Phosphatidylserine (dihexadecanoyl, n-C16:0) | cytosol | 2.7.8.8 | - | -
Phosphatidylserine decarboxylase (n-C16:0) | H+ + Phosphatidylserine (dihexadecanoyl, n-C16:0) => CO2 + Phosphatidylethanolamine (dihexadecanoyl, n-C16:0) | cytosol | 4.1.1.65 | - | -
Phosphatidate phosphatase (n-C16:0) | H2O + 1,2-dihexadecanoyl-sn-glycerol 3-phosphate => 1,2-Diacyl-sn-glycerol (dihexadecanoyl, n-C16:0) + Phosphate | cytosol | 3.1.3.4 | WP_093711771.1 | -
Diacylglycerol kinase (n-C16:0) | 1,2-Diacyl-sn-glycerol (dihexadecanoyl, n-C16:0) + ATP => ADP + H+ + 1,2-dihexadecanoyl-sn-glycerol 3-phosphate | cytosol | 2.7.1.107 | WP_093715204.1 or WP_093716138.1 | -
Glycerol-3-phosphate acyltransferase (C16:1) | Glycerol 3-phosphate + Cis-hexadec-9-enoyl-[acyl-carrier protein] (n-C16:1) => 1-hexadec-9-enoyl-sn-glycerol 3-phosphate + Acyl carrier protein | cytosol | 2.3.1.15 | - | -
1-hexadec-7-enoyl-sn-glycerol 3-phosphate O-acyltransferase (n-C16:1) | 1-hexadec-9-enoyl-sn-glycerol 3-phosphate + Cis-hexadec-9-enoyl-[acyl-carrier protein] (n-C16:1) => Acyl carrier protein + 1,2-dihexadec-9-enoyl-sn-glycerol 3-phosphate | cytosol | 2.3.1.51 | WP_093711805.1 or WP_093717692.1 | -
Glycerol-3-phosphate acyltransferase (C18:0) | Glycerol 3-phosphate + Octadecanoyl-ACP (n-C18:0ACP) => 1-octadecanoyl-sn-glycerol 3-phosphate + Acyl carrier protein | cytosol | 2.3.1.15 | - | -
1-octadecanoyl-sn-glycerol 3-phosphate O-acyltransferase (n-C18:0) | 1-octadecanoyl-sn-glycerol 3-phosphate + Octadecanoyl-ACP (n-C18:0ACP) => Acyl carrier protein + 1,2-dioctadecanoyl-sn-glycerol 3-phosphate | cytosol | 2.3.1.51 | WP_093711805.1 or WP_093717692.1 | -
Glycerol-3-phosphate acyltransferase (C18:1) | Glycerol 3-phosphate + Cis-octadec-11-enoyl-[acyl-carrier protein] (n-C18:1) => 1-octadec-11-enoyl-sn-glycerol 3-phosphate + Acyl carrier protein | cytosol | 2.3.1.15 | - | -
1-octadec-7-enoyl-sn-glycerol 3-phosphate O-acyltransferase (n-C18:1) | 1-octadec-11-enoyl-sn-glycerol 3-phosphate + Cis-octadec-11-enoyl-[acyl-carrier protein] (n-C18:1) => Acyl carrier protein + 1,2-dioctadec-11-enoyl-sn-glycerol 3-phosphate | cytosol | 2.3.1.51 | WP_093711805.1 or WP_093717692.1 | -
Phosphatidate phosphatase (n-C18:1) | H2O + 1,2-dioctadec-11-enoyl-sn-glycerol 3-phosphate => 1,2-Diacyl-sn-glycerol (dioctadec-11-enoyl, n-C18:1) + Phosphate | cytosol | - | - | -
Diacylglycerol kinase (n-C18:1) | 1,2-Diacyl-sn-glycerol (dioctadec-11-enoyl, n-C18:1) + ATP => ADP + H+ + 1,2-dioctadec-11-enoyl-sn-glycerol 3-phosphate | cytosol | - | WP_093715204.1 | -
Glycerol-3-phosphate dehydrogenase (NAD) | Glycerol 3-phosphate + Nicotinamide adenine dinucleotide <=> Dihydroxyacetone phosphate + H+ + Nicotinamide adenine dinucleotide - reduced | cytosol | 1.1.1.94 | WP_093713398.1 or WP_093715933.1 or WP_093716602.1 | -
Lysophospholipase L2 (2-acylglycerophosphoethanolamine, n-C16:0) | 2-Acyl-sn-glycero-3-phosphoethanolamine (n-C16:0) + H2O => Sn-Glycero-3-phosphoethanolamine + H+ + Hexadecanoate (n-C16:0) | cytosol | 3.1.1.5 | WP_093715977.1 | -
Glycerophosphodiester phosphodiesterase (Glycerophosphoethanolamine) | Sn-Glycero-3-phosphoethanolamine + H2O => Ethanolamine + Glycerol 3-phosphate + H+ | cytosol | 3.1.4.46 | WP_093712031.1 or WP_093712950.1 or WP_093716304.1 or WP_093716546.1 | -
2-acyl-glycerophospho-ethanolamine acyltransferase (n-C16:0) | 2-Acyl-sn-glycero-3-phosphoethanolamine (n-C16:0) + ATP + Hexadecanoate (n-C16:0) => AMP + Phosphatidylethanolamine (dihexadecanoyl, n-C16:0) + Diphosphate | cytosol | 2.3.1.40 | WP_093715133.1 | -
2-acyl-glycerophospho-glycerol acyltransferase (n-C16:0) | 2-Acyl-sn-glycero-3-phosphoglycerol (n-C16:0) + ATP + Hexadecanoate (n-C16:0) => AMP + Phosphatidylglycerol (dihexadecanoyl, n-C16:0) + Diphosphate | cytosol | - | WP_093715133.1 | -
Lysophospholipase L2 (2-acylglycerophosphoethanolamine, n-C18:0) | 2-Acyl-sn-glycero-3-phosphoethanolamine (n-C18:0) + H2O => Sn-Glycero-3-phosphoethanolamine + H+ + Octadecanoate (n-C18:0) | cytosol | 3.1.1.5 | WP_093715977.1 | -
2-acyl-glycerophospho-ethanolamine acyltransferase (n-C18:0) | 2-Acyl-sn-glycero-3-phosphoethanolamine (n-C18:0) + ATP + Octadecanoate (n-C18:0) => AMP + Phosphatidylethanolamine (dioctadecanoyl, n-C18:0) + Diphosphate | cytosol | 2.3.1.40 | WP_093715133.1 | -
2-acyl-glycerophospho-glycerol acyltransferase (n-C18:0) | 2-Acyl-sn-glycero-3-phosphoglycerol (n-C18:0) + ATP + Octadecanoate (n-C18:0) => AMP + Phosphatidylglycerol (dioctadecanoyl, n-C18:0) + Diphosphate | cytosol | - | WP_093715133.1 | -
Phosphatidate phosphatase (periplasmic, n-C18:0) | H2O + 1,2-dioctadecanoyl-sn-glycerol 3-phosphate => 1,2-Diacyl-sn-glycerol (dioctadecanoyl, n-C18:0) + Phosphate | periplasm | - | - | -
Phosphatidylglycerol phosphate phosphatase (periplasm, n-C14:1) | H2O + Phosphatidylglycerophosphate (ditetradec-7-enoyl, n-C14:1) => Phosphatidylglycerol (ditetradec-7-enoyl, n-C14:1) + Phosphate | periplasm | - | - | -
Cardiolipin synthase (periplasmic, n-C14:1) | 2 Phosphatidylglycerol (ditetradec-7-enoyl, n-C14:1) <=> Cardiolipin (tetratetradec-7-enoyl, n-C14:1) + Glycerol | periplasm | - | WP_093717282.1 | -
Cardiolipin hydrolase (periplasm, n-C14:1) | Cardiolipin (tetratetradec-7-enoyl, n-C14:1) + H2O => H+ + 1,2-ditetradec-7-enoyl-sn-glycerol 3-phosphate + Phosphatidylglycerol (ditetradec-7-enoyl, n-C14:1) | periplasm | - | - | -
Phosphatidate phosphatase (periplasmic, n-C14:1) | H2O + 1,2-ditetradec-7-enoyl-sn-glycerol 3-phosphate => 1,2-Diacyl-sn-glycerol (ditetradec-7-enoyl, n-C14:1) + Phosphate | periplasm | - | - | -
Phospholipase A2 (phosphatidate, n-C14:1) (periplasm) | H2O + 1,2-ditetradec-7-enoyl-sn-glycerol 3-phosphate => 1-tetradec-7-enoyl-sn-glycerol 3-phosphate + H+ + Tetradecenoate (n-C14:1) | periplasm | 3.1.1.4 | - | -
Lysophospholipase L1 (2-acylglycerophosphotidate, n-C14:1) (periplasm) | 1-tetradec-7-enoyl-sn-glycerol 3-phosphate + H2O => Glycerol 3-phosphate + H+ + Tetradecenoate (n-C14:1) | periplasm | 3.1.1.5 | - | -
Phospholipase A1 (phosphatidylglycerol, n-C14:1) (periplasm) | H2O + Phosphatidylglycerol (ditetradec-7-enoyl, n-C14:1) => 2-Acyl-sn-glycero-3-phosphoglycerol (n-C14:1) + H+ + Tetradecenoate (n-C14:1) | periplasm | - | - | -
Cardiolipin synthase (periplasmic, n-C16:0) | 2 Phosphatidylglycerol (dihexadecanoyl, n-C16:0) <=> Cardiolipin (tetrahexadecanoyl, n-C16:0) + Glycerol | periplasm | - | WP_093717282.1 | -
Cardiolipin hydrolase (periplasm, n-C16:0) | Cardiolipin (tetrahexadecanoyl, n-C16:0) + H2O => H+ + 1,2-dihexadecanoyl-sn-glycerol 3-phosphate + Phosphatidylglycerol (dihexadecanoyl, n-C16:0) | periplasm | - | - | -
Phosphatidate phosphatase (periplasmic, n-C16:0) | H2O + 1,2-dihexadecanoyl-sn-glycerol 3-phosphate => 1,2-Diacyl-sn-glycerol (dihexadecanoyl, n-C16:0) + Phosphate | periplasm | 3.1.3.4 | - | -
Phospholipase A1 (phosphatidylglycerol, n-C16:0) (periplasm) | H2O + Phosphatidylglycerol (dihexadecanoyl, n-C16:0) => 2-Acyl-sn-glycero-3-phosphoglycerol (n-C16:0) + H+ + Hexadecanoate (n-C16:0) | periplasm | - | - | -
Cardiolipin synthase (periplasmic, n-C16:1) | 2 Phosphatidylglycerol (dihexadec-9-enoyl, n-C16:1) <=> Cardiolipin (tetrahexadec-9-enoyl, n-C16:1) + Glycerol | periplasm | - | WP_093717282.1 | -
Cardiolipin hydrolase (periplasm, n-C16:1) | Cardiolipin (tetrahexadec-9-enoyl, n-C16:1) + H2O => H+ + 1,2-dihexadec-9-enoyl-sn-glycerol 3-phosphate + Phosphatidylglycerol (dihexadec-9-enoyl, n-C16:1) | periplasm | - | - | -
Phosphatidate phosphatase (periplasmic, n-C16:1) | H2O + 1,2-dihexadec-9-enoyl-sn-glycerol 3-phosphate => 1,2-Diacyl-sn-glycerol (dihexadec-9-enoyl, n-C16:1) + Phosphate | periplasm | - | - | -
Phospholipase A2 (phosphatidate, n-C16:1) (periplasm) | H2O + 1,2-dihexadec-9-enoyl-sn-glycerol 3-phosphate => 1-hexadec-9-enoyl-sn-glycerol 3-phosphate + H+ + Hexadecenoate (n-C16:1) | periplasm | - | - | -
Lysophospholipase L1 (2-acylglycerophosphotidate, n-C16:1) (periplasm) | 1-hexadec-9-enoyl-sn-glycerol 3-phosphate + H2O => Glycerol 3-phosphate + H+ + Hexadecenoate (n-C16:1) | periplasm | - | - | -
Phospholipase A1 (phosphatidylglycerol, n-C16:1) (periplasm) | H2O + Phosphatidylglycerol (dihexadec-9-enoyl, n-C16:1) => 2-Acyl-sn-glycero-3-phosphoglycerol (n-C16:1) + H+ + Hexadecenoate (n-C16:1) | periplasm | - | - | -
Phosphatidylglycerol phosphate phosphatase (periplasm, n-C16:0) | H2O + Phosphatidylglycerophosphate (dihexadecanoyl, n-C16:0) => Phosphatidylglycerol (dihexadecanoyl, n-C16:0) + Phosphate | periplasm | 3.1.3.27 | - | -
Phosphatidylglycerol phosphate phosphatase (periplasm, n-C16:1) | H2O + Phosphatidylglycerophosphate (dihexadec-9-enoyl, n-C16:1) => Phosphatidylglycerol (dihexadec-9-enoyl, n-C16:1) + Phosphate | periplasm | 3.1.3.27 | - | -
Phospholipase A1 (phosphatidylethanolamine, n-C12:0) (periplasm) | H2O + Phosphatidylethanolamine (didodecanoyl, n-C12:0) => 2-Acyl-sn-glycero-3-phosphoethanolamine (n-C12:0) + Dodecanoate (n-C12:0) + H+ | periplasm | - | - | -
Phospholipase A1 (phosphatidylethanolamine, n-C14:0) (periplasm) | H2O + Phosphatidylethanolamine (ditetradecanoyl, n-C14:0) => 2-Acyl-sn-glycero-3-phosphoethanolamine (n-C14:0) + H+ + Tetradecanoate (n-C14:0) | periplasm | - | - | -
Phospholipase A1 (phosphatidylethanolamine, n-C14:1) (periplasm) | H2O + Phosphatidylethanolamine (ditetradec-7-enoyl, n-C14:1) => 2-Acyl-sn-glycero-3-phosphoethanolamine (n-C14:1) + H+ + Tetradecenoate (n-C14:1) | periplasm | - | - | -
Phospholipase A1 (phosphatidylethanolamine, n-C16:0) (periplasm) | H2O + Phosphatidylethanolamine (dihexadecanoyl, n-C16:0) => 2-Acyl-sn-glycero-3-phosphoethanolamine (n-C16:0) + H+ + Hexadecanoate (n-C16:0) | periplasm | 3.1.1.32 | - | -
Phospholipase A1 (phosphatidylethanolamine, n-C16:1) (periplasm) | H2O + Phosphatidylethanolamine (dihexadec-9enoyl, n-C16:1) => 2-Acyl-sn-glycero-3-phosphoethanolamine (n-C16:1) + H+ + Hexadecenoate (n-C16:1) | periplasm | - | - | -
Phospholipase A1 (phosphatidylethanolamine, n-C18:0) (periplasm) | H2O + Phosphatidylethanolamine (dioctadecanoyl, n-C18:0) => 2-Acyl-sn-glycero-3-phosphoethanolamine (n-C18:0) + H+ + Octadecanoate (n-C18:0) | periplasm | 3.1.1.32 | - | -
Phospholipase A1 (phosphatidylethanolamine, n-C18:1) (periplasm) | H2O + Phosphatidylethanolamine (dioctadec-11-enoyl, n-C18:1) => 2-Acyl-sn-glycero-3-phosphoethanolamine (n-C18:1) + H+ + Octadecenoate (n-C18:1) | periplasm | - | - | -
Phospholipase A1 (phosphatidylglycerol, n-C12:0) (periplasm) | H2O + Phosphatidylglycerol (didodecanoyl, n-C12:0) => 2-Acyl-sn-glycero-3-phosphoglycerol (n-C12:0) + Dodecanoate (n-C12:0) + H+ | periplasm | - | - | -
Phospholipase A1 (phosphatidylglycerol, n-C14:0) (periplasm) | H2O + Phosphatidylglycerol (ditetradecanoyl, n-C14:0) => 2-Acyl-sn-glycero-3-phosphoglycerol (n-C14:0) + H+ + Tetradecanoate (n-C14:0) | periplasm | - | - | -
Phospholipase A1 (phosphatidylglycerol, n-C18:0) (periplasm) | H2O + Phosphatidylglycerol (dioctadecanoyl, n-C18:0) => 2-Acyl-sn-glycero-3-phosphoglycerol (n-C18:0) + H+ + Octadecanoate (n-C18:0) | periplasm | - | - | -
Phospholipase A1 (phosphatidylglycerol, n-C18:1) (periplasm) | H2O + Phosphatidylglycerol (dioctadec-11-enoyl, n-C18:1) => 2-Acyl-sn-glycero-3-phosphoglycerol (n-C18:1) + H+ + Octadecenoate (n-C18:1) | periplasm | - | - | -
Phospholipase A2 (phosphatidate, n-C12:0) (periplasm) | H2O + 1,2-didodecanoyl-sn-glycerol 3-phosphate => 1-dodecanoyl-sn-glycerol 3-phosphate + Dodecanoate (n-C12:0) + H+ | periplasm | 3.1.1.4 | - | -
Lysophospholipase L1 (2-acylglycerophosphotidate, n-C12:0) (periplasm) | 1-dodecanoyl-sn-glycerol 3-phosphate + H2O => Dodecanoate (n-C12:0) + Glycerol 3-phosphate + H+ | periplasm | 3.1.1.5 | - | -
Phospholipase A2 (phosphatidate, n-C14:0) (periplasm) | H2O + 1,2-ditetradecanoyl-sn-glycerol 3-phosphate => 1-tetradecanoyl-sn-glycerol 3-phosphate + H+ + Tetradecanoate (n-C14:0) | periplasm | 3.1.1.4 | - | -
Lysophospholipase L1 (2-acylglycerophosphotidate, n-C14:0) (periplasm) | 1-tetradecanoyl-sn-glycerol 3-phosphate + H2O => Glycerol 3-phosphate + H+ + Tetradecanoate (n-C14:0) | periplasm | 3.1.1.5 | - | -
Phospholipase A2 (phosphatidate, n-C18:1) (periplasm) | H2O + 1,2-dioctadec-11-enoyl-sn-glycerol 3-phosphate => 1-octadec-11-enoyl-sn-glycerol 3-phosphate + H+ + Octadecenoate (n-C18:1) | periplasm | - | - | -
Lysophospholipase L1 (2-acylglycerophosphotidate, n-C18:1) (periplasm) | 1-octadec-11-enoyl-sn-glycerol 3-phosphate + H2O => Glycerol 3-phosphate + H+ + Octadecenoate (n-C18:1) | periplasm | - | - | -

Subsystem: Glycerophospholipid metabolism